One subsystem of 747.973 (emmamglass/Bacterial_Pathogens_GENRE_Database), a genome-scale metabolic model of Pasteurella multocida: 18 reactions and 21 genes.
The model file names no subsystems; reactions are grouped by the subsystem or pathway that their identifiers have in BiGG, VMH, KEGG or MetaCyc, so a group may be only a fragment of its pathway.
Identifiers like bana:BARAN1_0251 are KEGG genes, often of other species, which seem to stand in for this genome's matching genes.

- NAD + NADPH <=> NADH + NADP in the cytosol. Nad(P)(+) Transhydrogenase (B-Specific) (EC 1.6.1.1, 1.6.1.2, 1.6.1.3), encoded by pdag:4362423_00973 or pdag:4362423_00974.
- H2O + NAD => AMP + 2 H+ + Nicotinamide ribonucleotide in the cytosol. NAD diphosphatase (EC 3.6.1.22, 3.6.1.9), encoded by pdag:4362423_01603 or pdag:4362423_01498.
- Nicotinamide ribonucleotide + H2O <=> N-Ribosylnicotinamide + Phosphate in the cytosol. Nicotinamide ribonucleotide phosphohydrolase (EC 3.1.3.5), encoded by pdag:4362423_01418 or bana:BARAN1_0251 or pdag:4362423_01728 or pdag:4362423_01681 or bhud:A6A11_03440 or pdag:4362423_02114.
- H2O + N-Ribosylnicotinamide => Nicotinamide + beta-D-Ribofuranose + H+ in the cytosol. N-ribosylnicotinamide ribohydrolase (EC 3.2.2.-, 3.2.2.1), encoded by pdag:4362423_01923.
- PRPP + Nicotinamide => PPi + Nicotinamide ribonucleotide in the cytosol. Nicotinamide-D-Ribonucleotide:Diphosphate Phospho-Alpha-D-Ribosyltransferase (EC 2.4.2.12), encoded by pdag:4362423_01249.
- ATP + Nicotinamide ribonucleotide <=> NAD + PPi in the cytosol. Atp:Nicotinamide-Nucleotide Adenylyltransferase, Nucleus (EC 2.7.7.1, 2.7.7.18), encoded by gdj:Gdia_1083 or pdag:4362423_01893.
- ATP + N-Ribosylnicotinamide <=> ADP + H+ + Nicotinamide ribonucleotide in the cytosol. ATP:N-ribosylnicotinamide 5'-phosphotransferase (EC 2.7.1.22), encoded by pdag:4362423_01893.
- Phosphate + N-Ribosylnicotinamide <=> H+ + Nicotinamide + Ribose 1-phosphate in the cytosol. N-Ribosylnicotinamide:orthophosphate ribosyltransferase (EC 2.4.2.1), encoded by pdag:4362423_01596.
- H2O + Nicotinamide <=> NH3 + Niacin in the cytosol. Nicotinamidase (EC 3.5.1.19, 3.5.1.4), encoded by amo:Anamo_1011.
- PPi + Nicotinate ribonucleotide <=> Niacin + PRPP in the cytosol. Nicotinate Phosphoribosyltransferase (EC 2.4.2.11), encoded by aaxa:NCTC10138_01451.
- Nicotinate D-ribonucleoside + Phosphate <=> H+ + Niacin + Ribose 1-phosphate in the cytosol. Nicotinate D-ribonucleoside:orthophosphate ribosyltransferase (EC 2.4.2.1), encoded by pdag:4362423_01596.
- O2 + L-Aspartate => H2O2 + Iminoaspartate in the cytosol. L-Aspartate Oxidase (EC 1.4.3.16), encoded by hsc:HVS_16260.
- Iminoaspartate + Glycerone-phosphate => Quinolinate + 2 H2O + Phosphate + H+ in the cytosol. Quinolinate Synthase (EC 2.5.1.72), encoded by saga:M5M_19155.
- ATP + NAD <=> NADP + ADP + H+ in the cytosol. Rxnbwi-19.X (EC 2.7.1.23), encoded by pdag:4362423_00203.
- Nicotinate ribonucleotide + H2O => Nicotinate D-ribonucleoside + Phosphate in the cytosol. Nicotinate D-ribonucleotide phosphohydrolase (EC 3.1.3.5), encoded by pdag:4362423_01418 or bana:BARAN1_0251 or pdag:4362423_01728 or pdag:4362423_01681 or bhud:A6A11_03440 or pdag:4362423_02114.
- Deamido-NAD + H2O + ATP + L-Glutamine => NAD + PPi + AMP + L-Glutamate + 2 H+ in the cytosol. Nad(+) Synthase (Glutamine-Hydrolysing) (EC 6.3.5.1), encoded by lhk:LHK_01269.
- H2O + Deamido-NAD <=> AMP + 2 H+ + Nicotinate ribonucleotide in the cytosol. Deamino-NAD+ nucleotidohydrolase (EC 3.6.1.22, 3.6.1.9), encoded by pdag:4362423_01603 or pdag:4362423_01498.
- ATP + Nicotinate ribonucleotide => PPi + Deamido-NAD in the cytosol. Atp:Nicotinamide-Nucleotide Adenylyltransferase, Nucleus (EC 2.7.7.1, 2.7.7.18), encoded by gdj:Gdia_1083 or pdag:4362423_01893.

Genes: pdag:4362423_01418, bana:BARAN1_0251, pdag:4362423_01728, pdag:4362423_01681, bhud:A6A11_03440, pdag:4362423_02114, lhk:LHK_01269, pdag:4362423_00973, pdag:4362423_00974, pdag:4362423_01923, aaxa:NCTC10138_01451, pdag:4362423_01249, pdag:4362423_01603, pdag:4362423_01498, pdag:4362423_01596, gdj:Gdia_1083, pdag:4362423_01893, saga:M5M_19155, hsc:HVS_16260, amo:Anamo_1011, pdag:4362423_00203

Subsystem: Nicotinate and nicotinamide metabolism